Drug metabolism in Escherichia coli B str REL606
Subsystem of AGORA2 Escherichia coli B str REL606, a genome-scale metabolic model of Escherichia coli B str REL606, version 2.01. It holds 184 reactions and 3 genes.

1. 1-hydroxy S-ibuprofen beta-glucuronidase
   1-hydroxy S-ibuprofen-glucuronide + H2O → 1-hydroxy S-ibuprofen + D-glucuronate + H+  (cytosol)
   Genes: 413997.3.1661_56.peg

2. 1-OH-midazolam-glucuronide beta-glucuronidase
   1-OH-midazolam-glucuronide + H2O → 1-OH-midazolam + D-glucuronate  (cytosol)
   Genes: 413997.3.1661_56.peg

3. 2-hydroxy-atorvastatin-acyl-glucuronide beta-glucuronidase
   2-hydroxy-atorvastatin-acyl-glucuronide + H2O → 2-hydroxy-atorvastatin-acid / ortho-hydroxy-atorvastatin acid + D-glucuronate + H+  (cytosol)
   Genes: 413997.3.1661_56.peg

4. 2-hydroxy-atorvastatin-lactone-glucuronide beta-glucuronidase
   2-hydroxy-atorvastatin-lactone-glucuronide + H2O → 2-hydroxy-atorvastatin-lactone / ortho-hydroxy-atorvastatin lactone + D-glucuronate  (cytosol)
   Genes: 413997.3.1661_56.peg

5. 2-hydroxy-S-ibuprofen beta-glucuronidase
   2-hydroxy S-ibuprofen-glucuronide + H2O → 2-hydroxy-S-ibuprofen + D-glucuronate + H+  (cytosol)
   Genes: 413997.3.1661_56.peg

6. 2-Hydroxy Carbamazepine Glucuronide beta-glucuronidase
   2-Hydroxy Carbamazepine Glucuronide + H2O → 2-Hydroxycarbamazepine + D-glucuronate  (cytosol)
   Genes: 413997.3.1661_56.peg

7. 2-Hydroxymetronidazole Glucuronide beta-glucuronidase
   2-Hydroxymetronidazole Glucuronide + H2O → 2-Hydroxymetronidazole + D-glucuronate  (cytosol)
   Genes: 413997.3.1661_56.peg

8. 3-hydroxy S-ibuprofen beta-glucuronidase
   3-hydroxy S-ibuprofen-glucuronide + H2O → 3-hydroxy S-ibuprofen + D-glucuronate + H+  (cytosol)
   Genes: 413997.3.1661_56.peg

9. 3-Hydroxy Carbamazepine Glucuronide beta-glucuronidase
   3-Hydroxy Carbamazepine Glucuronide + H2O → 3-Hydroxycarbamazepine + D-glucuronate  (cytosol)
   Genes: 413997.3.1661_56.peg

10. 3-Hydroxydesloratadine Glucuronide beta-glucuronidase
   3-Hydroxydesloratadine Glucuronide + H2O → 3-Hydroxydesloratadine + D-glucuronate  (cytosol)
   Genes: 413997.3.1661_56.peg

11. 3-Hydroxy N-Desethylamiodarone Glucuronide (3-Hydroxy_MDEA_Glc) (M15) beta-glucuronidase
   3-Hydroxy N-Desethylamiodarone Glucuronide (3-Hydroxy_MDEA_Glc) (M15) + H2O → 3-Hydroxy N-Desethylamiodarone (3-Hydroxy_MDEA) (M8) + D-glucuronate  (cytosol)
   Genes: 413997.3.1661_56.peg

12. 3-Hydroxymorphinan O-Glucuronide beta-glucuronidase
   3-Hydroxymorphinan O-Glucuronide + H2O → 3-Hydroxymorphinan + D-glucuronate  (cytosol)
   Genes: 413997.3.1661_56.peg

13. 4-Dehydroxytempol 1-O-Glucuronide beta-glucuronidase
   4-Dehydroxytempol 1-O-Glucuronide + H2O → 4-Dehydroxytempol + D-glucuronate + H+  (cytosol)
   Genes: 413997.3.1661_56.peg

14. 4-OH-midazolam-glucuronide beta-glucuronidase
   4-OH-midazolam-glucuronide + H2O → 4-OH-midazolam + D-glucuronate  (cytosol)
   Genes: 413997.3.1661_56.peg

15. 4-Hydroxydiclofenac Glucuronide beta-glucuronidase
   4-Hydroxydiclofenac Glucuronide + H2O → 4-Hydroxydiclofenac + D-glucuronate + H+  (cytosol)
   Genes: 413997.3.1661_56.peg

16. 4-Hydroxybenzyl Ketoprofen Glucuronide beta-glucuronidase
   4-Hydroxybenzyl Ketoprofen Glucuronide + H2O → 4-Hydroxybenzyl Ketoprofen + D-glucuronate + H+  (cytosol)
   Genes: 413997.3.1661_56.peg

17. 4-Hydroxy Levamisole Glucuronide beta-glucuronidase
   4-Hydroxy Levamisole Glucuronide + H2O → 4-Hydroxy Levamisole (M1) + D-glucuronate  (cytosol)
   Genes: 413997.3.1661_56.peg

18. 4-Hydroxymethamphetamine Glucuronide beta-glucuronidase
   4-Hydroxymethamphetamine Glucuronide + H2O → 4-Hydroxymethamphetamine + D-glucuronate + H+  (cytosol)
   Genes: 413997.3.1661_56.peg

19. 4-Hydroxypropranolol Glucuronide beta-glucuronidase
   4-Hydroxypropranolol Glucuronide + H2O → 4-Hydroxypropanolol + D-glucuronate  (cytosol)
   Genes: 413997.3.1661_56.peg

20. 4-Hydroxy Triazolam Glucuronide beta-glucuronidase
   4-Hydroxy Triazolam Glucuronide + H2O → 4-Hydroxytriazolam + D-glucuronate  (cytosol)
   Genes: 413997.3.1661_56.peg

21. 4-Hydroxyvoriconazole Glucuronide beta-glucuronidase
   4-Hydroxyvoriconazole Glucuronide + H2O → 4-Hydroxyvoriconazole + D-glucuronate + H+  (cytosol)
   Genes: 413997.3.1661_56.peg

22. 5-hydroxy-fluvastatin-glucuronide beta-glucuronidase
   5-hydroxy-fluvastatin-glucuronide + H2O → 5-hydroxy-fluvastatin + D-glucuronate  (cytosol)
   Genes: 413997.3.1661_56.peg

23. 5-Hydroxy-Sulfapyridine-O-Glucuronide beta-glucuronidase
   5-Hydroxy-Sulfapyridine-O-Glucuronide + H2O → 5-Hydroxy-Sulfapyridine + D-glucuronate + H+  (cytosol)
   Genes: 413997.3.1661_56.peg

24. 6-beta-OH-gliclazide-glucuronide beta-glucuronidase
   6-beta-OH-gliclazide-glucuronide + H2O → 6-beta-OH-gliclazide + D-glucuronate  (cytosol)
   Genes: 413997.3.1661_56.peg

25. 6-hydroxy-fluvastatin-glucuronide beta-glucuronidase
   6-hydroxy-fluvastatin-glucuronide + H2O → 6-hydroxy-fluvastatin + D-glucuronate  (cytosol)
   Genes: 413997.3.1661_56.peg

26. 7-beta-OH-gliclazide beta-glucuronidase
   7-beta-OH-gliclazide-glucuronide + H2O → 7-beta-OH-gliclazide + D-glucuronate  (cytosol)
   Genes: 413997.3.1661_56.peg

27. 7-hydroxy-Efavirenz Glucuronide beta-glucuronidase
   7-hydroxy-Efavirenz Glucuronide + H2O → 7-hydroxy-Efavirenz + D-glucuronate + H+  (cytosol)
   Genes: 413997.3.1661_56.peg

28. 8 14-Dihydroxyefavirenz Glucuronide beta-glucuronidase
   8,14-Dihydroxyefavirenz Glucuronide + H2O → 8,14-Dihydroxyefavirenz + D-glucuronate + H+  (cytosol)
   Genes: 413997.3.1661_56.peg

29. 8-hydroxy-Efavirenz Glucuronide beta-glucuronidase
   8-hydroxy-Efavirenz Glucuronide + H2O → 8-hydroxy-Efavirenz + D-glucuronate + H+  (cytosol)
   Genes: 413997.3.1661_56.peg

30. 5-aminosalicylic acid acetylation
   5-Aminosalicylic Acid (Mesalamine) + Acetyl-CoA → N-Acetyl-5-Aminosalicylic Acid + CoA  (cytosol)
   Genes: 413997.3.1494_48.peg

31. Acetaminophen glucuronide beta-glucuronidase
   Acetaminophen glucuronide + H2O → acetaminophen/ paracetamol + D-glucuronate  (cytosol)
   Genes: 413997.3.1661_56.peg

32. Acetaminophen Glucuronide beta-glucuronidase
   Acetaminophen Glucuronide + H2O → acetaminophen/ paracetamol + D-glucuronate  (cytosol)
   Genes: 413997.3.1661_56.peg

33. Acetyl 4-Aminobenzoylglycine Glucuronide beta-glucuronidase
   Acetyl 4-Aminobenzoylglycine Glucuronide + H2O → Acetyl 4-Aminobenzoylglycine + D-glucuronate  (cytosol)
   Genes: 413997.3.1661_56.peg

34. Glycerone Phosphate Phosphohydrolase (Fostamatinib), periplasmatic
   O2 [periplasm] + R788 (Fostamatinib) [periplasm] → CO2 [periplasm] + H+ [cytosol] + phosphate [cytosol] + R406 [periplasm]

35. 4-Hydroxyalprazolam Glucuronide beta-glucuronidase
   4-Hydroxyalprazolam Glucuronide + H2O → 4-Hydroxyalprazolam + D-glucuronate  (cytosol)
   Genes: 413997.3.1661_56.peg

36. Alpha-Hydroxyalprazolam Glucuronide beta-glucuronidase
   Alpha-Hydroxyalprazolam Glucuronide + H2O → Alpha-Hydroxyalprazolam + D-glucuronate  (cytosol)
   Genes: 413997.3.1661_56.peg

37. Desmethylalfentanil Glucuronide (AM14 Glucuronide) beta-glucuronidase
   Desmethylalfentanil Glucuronide (AM14 Glucuronide) + H2O → Desmethylalfentanil (AM14) + D-glucuronate + H+  (cytosol)
   Genes: 413997.3.1661_56.peg

38. AM1c-glucuronide (cyclosporine) beta-glucuronidase
   AM1c-glucuronide (cyclosporine) + H2O → AM1c (cyclosporine) + D-glucuronate  (cytosol)
   Genes: 413997.3.1661_56.peg

39. N-(4-Hydroxyphenyl)Propanamide Glucuronide (AM5 Glucuronide) beta-glucuronidase
   N-(4-Hydroxyphenyl)Propanamide Glucuronide (AM5 Glucuronide) + H2O → N-(4-Hydroxyphenyl)Propanamide (AM5) + D-glucuronate + H+  (cytosol)
   Genes: 413997.3.1661_56.peg

40. Desmethylnoralfentanil Glucuronide (AM6 Glucuronide) beta-glucuronidase
   Desmethylnoralfentanil Glucuronide (AM6 Glucuronide) + H2O → Desmethylnoralfentanil (AM6) + D-glucuronate + H+  (cytosol)
   Genes: 413997.3.1661_56.peg

41. Carboxylamiodarone Glucuronide (M19) beta-glucuronidase
   Carboxylamiodarone Glucuronide (M19) + H2O → Carboxylamiodarone (M12) + D-glucuronate + H+  (cytosol)
   Genes: 413997.3.1661_56.peg

42. Amiodarone Glucuronide (M16) beta-glucuronidase
   Amiodarone Glucuronide (M16) + H2O → Amiodarone + D-glucuronate + H+  (cytosol)
   Genes: 413997.3.1661_56.peg

43. Amantadine M6 Glucuronide beta-glucuronidase
   Amantadine M6 Glucuronide + H2O → Oxidation Product Of M3 M6 + D-glucuronate  (cytosol)
   Genes: 413997.3.1661_56.peg

44. 4-Aminobenzoylglycine Glucuronide beta-glucuronidase
   4-Aminobenzoylglycine Glucuronide + H2O → 4-Aminobenzoylglycine + D-glucuronate  (cytosol)
   Genes: 413997.3.1661_56.peg

45. atorvastatin-acyl-glucuronide / G2 beta-glucuronidase
   atorvastatin-acyl-glucuronide / G2 → atorvastatin-lactone + D-glucuronate  (cytosol)
   Genes: 413997.3.1661_56.peg

46. atorvastatin-ether-glucuronide -G1 beta-glucuronidase
   atorvastatin-ether-glucuronide -G1 + 2 H2O → atorvastatin-acid + 2 D-glucuronate  (cytosol)
   Genes: 413997.3.1661_56.peg

47. atorvastatin-lactone-ether-glucuronide / G3 beta-glucuronidase
   atorvastatin-lactone-ether-glucuronide / G3 + H2O → atorvastatin-lactone + D-glucuronate  (cytosol)
   Genes: 413997.3.1661_56.peg

48. Bis-(P-Hydroxy-Phenyl)-Pyridyl-2-Methane Glucuronide beta-glucuronidase
   Bis-(P-Hydroxy-Phenyl)-Pyridyl-2-Methane Glucuronide + H2O → (Bis-(P-Hydroxyphenyl)-Pyridyl-2-Methane + D-glucuronate + H+  (cytosol)
   Genes: 413997.3.1661_56.peg

49. BILR M10 beta-glucuronidase
   BILR M10 + H2O → BILR 355 + D-glucuronate + H+  (cytosol)
   Genes: 413997.3.1661_56.peg

50. BILR M12 beta-glucuronidase
   BILR M12 + H2O → BILR M7 + D-glucuronate + H+  (cytosol)
   Genes: 413997.3.1661_56.peg

51. BILR M15 beta-glucuronidase
   BILR M15 + H2O → BILR M14 + D-glucuronate + H+  (cytosol)
   Genes: 413997.3.1661_56.peg

52. BILR M16 beta-glucuronidase
   BILR M16 + H2O → BILR 355 + D-glucuronate + H+  (cytosol)
   Genes: 413997.3.1661_56.peg

53. Bosentan Glucuronide beta-glucuronidase
   Bosentan Glucuronide + H2O → Bosentan + D-glucuronate + H+  (cytosol)
   Genes: 413997.3.1661_56.peg

54. Benzoic Acid Glucuronide beta-glucuronidase
   Benzoic Acid Glucuronide + H2O → benzoate + D-glucuronate + H+  (cytosol)
   Genes: 413997.3.1661_56.peg

55. Chloramphenicol Microbiota nitroreduction, periplasmatic
   Chloramphenicol [periplasm] + H+ [cytosol] + NADPH [cytosol] ⇌ H2O [cytosol] + NADP+ [cytosol] + Nitrosochloramphenicol [periplasm]

56. S-carboxy ibuprofen beta-glucuronidase
   S-carboxy ibuprofen glucuronide + H2O → S-carboxy ibuprofen + D-glucuronate + H+  (cytosol)
   Genes: 413997.3.1661_56.peg

57. Carbamazepine Glucuronide beta-glucuronidase
   Carbamazepine Glucuronide + H2O → Carbamazepine + D-glucuronate  (cytosol)
   Genes: 413997.3.1661_56.peg

58. Cytochrome Cbb3 oxidase (Ubiquinol), periplasmatic
   4 H+ [cytosol] + 0.5 O2 [cytosol] + Ubiquinol-8 [cytosol] → H2O [cytosol] + 4 H+ [periplasm] + Ubiquinone-8 [cytosol]

59. CD6168 Glucuronide beta-glucuronidase
   CD6168 Glucuronide + H2O → CD6168 + D-glucuronate + 2 H+  (cytosol)
   Genes: 413997.3.1661_56.peg

60. Chloramphenicol 3-Glucuronide beta-glucuronidase
   Chloramphenicol 3-Glucuronide + H2O → Chloramphenicol + D-glucuronate  (cytosol)
   Genes: 413997.3.1661_56.peg

61. Carboxycelecoxib Glucuronide beta-glucuronidase
   Carboxycelecoxib Glucuronide + H2O → Carboxycelecoxib + D-glucuronate + H+  (cytosol)
   Genes: 413997.3.1661_56.peg

62. Celecoxib Glucuronide beta-glucuronidase
   Celecoxib Glucuronide + H2O → Celecoxib + D-glucuronate  (cytosol)
   Genes: 413997.3.1661_56.peg

63. Clopidogrel Acyl-Beta-D-Glucuronide beta-glucuronidase
   Clopidogrel Acyl-Beta-D-Glucuronide + H2O → Clopidogrel Carboxylic Acid + D-glucuronate  (cytosol)
   Genes: 413997.3.1661_56.peg

64. cerivastatin-M1-glucuronide beta-glucuronidase
   cerivastatin-M1-glucuronide + H2O → cerivastatin-M1 + D-glucuronate  (cytosol)
   Genes: 413997.3.1661_56.peg

65. cerivastatin-M23-glucuronide beta-glucuronidase
   cerivastatin-M23-glucuronide + H2O → cerivastatin-M23 + D-glucuronate  (cytosol)
   Genes: 413997.3.1661_56.peg

66. Clonazepam Microbiota nitroreduction, periplasmatic
   Clonazepam [periplasm] + 3 H+ [cytosol] + 3 NADPH [cytosol] ⇌ 7-Aminoclonazepam [periplasm] + 2 H2O [cytosol] + 3 NADP+ [cytosol]

67. Deaminated Amiodarone Glucuronide (M14) beta-glucuronidase
   Deaminated Amiodarone Glucuronide (M14) + H2O → Deaminated Amiodarone (M5) + D-glucuronate  (cytosol)
   Genes: 413997.3.1661_56.peg

68. Diclofenac Acyl Glucuronide beta-glucuronidase
   Diclofenac Acyl Glucuronide + H2O → Diclofenac + D-glucuronate + H+  (cytosol)
   Genes: 413997.3.1661_56.peg

69. Di-N-Desethylamiodarone Glucuronide Conjugate (DDEA_Glc) beta-glucuronidase
   Di-N-Desethylamiodarone Glucuronide Conjugate (DDEA_Glc) + H2O → Di-N-Desethylamiodarone (DDEA) + D-glucuronate  (cytosol)
   Genes: 413997.3.1661_56.peg

70. Desmethylastemozole Glucuronide beta-glucuronidase
   Desmethylastemozole Glucuronide + H2O → Desmethylastemizole + D-glucuronate  (cytosol)
   Genes: 413997.3.1661_56.peg

71. Digoxin 16-Glucuronide beta-glucuronidase
   Digoxin 16-Glucuronide + H2O → Digoxin + D-glucuronate + H+  (cytosol)
   Genes: 413997.3.1661_56.peg

72. Deleobuvir Glucuronide beta-glucuronidase
   Deleobuvir Glucuronide + H2O → Deleobuvir + D-glucuronate + 2 H+  (cytosol)
   Genes: 413997.3.1661_56.peg

73. Donepezil Metabolite M11 beta-glucuronidase
   Donepezil Metabolite M11 + H2O → 6-O-Desmethyldonepezil + D-glucuronate  (cytosol)
   Genes: 413997.3.1661_56.peg

74. Donepezil Metabolite M12 beta-glucuronidase
   Donepezil Metabolite M12 + H2O → 5-O-Desmethyl Donepezil + D-glucuronate  (cytosol)
   Genes: 413997.3.1661_56.peg

75. Donepezil Metabolite M13 beta-glucuronidase
   Donepezil Metabolite M13 + H2O → Donepezil Metabolite M9 + D-glucuronate  (cytosol)
   Genes: 413997.3.1661_56.peg

76. Donepezil Metabolite M14 beta-glucuronidase
   Donepezil Metabolite M14 + H2O → Donepezil Metabolite M9 + D-glucuronate  (cytosol)
   Genes: 413997.3.1661_56.peg

77. Etravarine Dihydroxylated Glucuronide beta-glucuronidase
   Etravarine Dihydroxylated Glucuronide + H2O → Etravarine Dihydroxylated (M4, M5, M6) + D-glucuronate + H+  (cytosol)
   Genes: 413997.3.1661_56.peg

78. Dihydroxyvoriconazole Glucuronide beta-glucuronidase
   Dihydroxyvoriconazole Glucuronide + H2O → Dihydroxyvoriconazole + D-glucuronate + H+  (cytosol)
   Genes: 413997.3.1661_56.peg

79. Dextrorphan O-Glucuronide beta-glucuronidase
   Dextrorphan O-Glucuronide + H2O → Dextrorphan + D-glucuronate + H+  (cytosol)
   Genes: 413997.3.1661_56.peg

80. Efavirenz Glucuronide beta-glucuronidase
   Efavirenz Glucuronide + H2O → Efavirenz + D-glucuronate + H+  (cytosol)
   Genes: 413997.3.1661_56.peg

81. Eltrombopag Glucuronide (M2) beta-glucuronidase
   Eltrombopag Glucuronide (M2) + H2O → Eltrombopag + D-glucuronate + H+  (cytosol)
   Genes: 413997.3.1661_56.peg

82. Eltrombopag M4 (Glucuronide Conjugate) beta-glucuronidase
   Eltrombopag M4 (Glucuronide Conjugate) + H2O → D-glucuronate + H+ + Sb_Y (Intermediate Of M4)  (cytosol)
   Genes: 413997.3.1661_56.peg

83. Estradiol-17-glucuronide beta-glucuronidase
   17beta-estradiol 3-glucosiduronic acid + H2O → Estradiol c + D-glucuronate + H+  (cytosol)
   Genes: 413997.3.1661_56.peg

84. Estriol-16-glucuronide beta-glucuronidase
   16-Glucuronide-estriol + H2O → Estriol c + D-glucuronate + H+  (cytosol)
   Genes: 413997.3.1661_56.peg

85. Estrone-3-glucuronide beta-glucuronidase
   estrone 3-glucosiduronic acid + H2O → Estrone cytosol + D-glucuronate + H+  (cytosol)
   Genes: 413997.3.1661_56.peg

86. Ezetimibe Glucuronide beta-glucuronidase
   Ezetimibe Glucuronide + H2O → Ezetimibe + D-glucuronate  (cytosol)
   Genes: 413997.3.1661_56.peg

87. Cytosine Deaminase (5-Fluorocytosine)
   5-Fluorocytosine + H2O + H+ → 5-Fluorouracil + Ammonium  (cytosol)
   Genes: 413997.3.312.peg

88. Cytosine Deaminase (5-Fluorocytosine), periplasmatic
   5-Fluorocytosine + H2O + H+ → 5-Fluorouracil + Ammonium  (periplasm)

89. fluvstatin-glucuronide beta-glucuronidase
   fluvstatin-glucuronide + H2O → fluvastatin + D-glucuronate  (cytosol)
   Genes: 413997.3.1661_56.peg

90. des-isopropyl-dihydro-fluvastatin-tetranor-glucuronide beta-glucuronidase
   des-isopropyl-dihydro-fluvastatin-tetranor-glucuronide + H2O → des-isopropyl-dihydro-fluvastatin-tetranor + D-glucuronate  (cytosol)
   Genes: 413997.3.1661_56.peg

91. Galantamine Glucuronide beta-glucuronidase
   Galantamine Glucuronide + H2O → D-glucuronate + Galantamine  (cytosol)
   Genes: 413997.3.1661_56.peg

92. Gemfibrozil 1-O-Beta-Glucuronide beta-glucuronidase
   Gemfibrozil 1-O-Beta-Glucuronide + H2O → D-glucuronate + Gemfibrozil + H+  (cytosol)
   Genes: 413997.3.1661_56.peg

93. M3 Glucuronide beta-glucuronidase
   M3 Glucuronide + H2O → D-glucuronate + Gemfibrozil M3 (Benzoic Acid Metabolite) + H+  (cytosol)
   Genes: 413997.3.1661_56.peg

94. M2 Glucuronide beta-glucuronidase
   M2 Glucuronide + H2O → D-glucuronate + Gemfibrozil M2 (Benzyl Alcohol Metabolite) + H+  (cytosol)
   Genes: 413997.3.1661_56.peg

95. M1 Glucuronide beta-glucuronidase
   M1 Glucuronide + H2O → D-glucuronate + Gemfibrozil M1 (4-Ring Hydroxylated Metabolite) + H+  (cytosol)
   Genes: 413997.3.1661_56.peg

96. glucuronide-thiomethyl-acetaminophen conjugate beta-glucuronidase
   glucuronide-thiomethyl-acetaminophen conjugate + H2O → D-glucuronate + thiomethyl-conjugate-acetaminophen  (cytosol)
   Genes: 413997.3.1661_56.peg

97. H+/K+ Gastric/Non-Gastric P-ATPase And ABC ATPase, periplasmatic, EC 3.6.3.10, 3.6.3.12
   ATP [cytosol] + H2O [cytosol] + potassium [periplasm] → ADP [cytosol] + H+ [periplasm] + potassium [cytosol] + phosphate [cytosol]

98. Hesperetin 3 7-Diglucuronide beta-glucuronidase
   H2O + Hesperetin 3,7-Diglucuronide → D-glucuronate + Hesperetin 7-O-Glucuronide (Aglycone Of Hesperidin)  (cytosol)
   Genes: 413997.3.1661_56.peg

99. Hesperetin 7-O-Glucuronide (Aglycone Of Hesperidin) beta-glucuronidase
   H2O + Hesperetin 7-O-Glucuronide (Aglycone Of Hesperidin) → D-glucuronate + Hesperetin  (cytosol)
   Genes: 413997.3.1661_56.peg

100. Hesperetin 3 7-Diglucuronide beta-glucuronidase
   H2O + Hesperetin 3,7-Diglucuronide → D-glucuronate + Hesperetin 3-O-Glucuronide (Aglycone Of Hesperidin)  (cytosol)
   Genes: 413997.3.1661_56.peg

101. Hesperetin 3-O-Glucuronide (Aglycone Of Hesperidin) beta-glucuronidase
   H2O + Hesperetin 3-O-Glucuronide (Aglycone Of Hesperidin) → D-glucuronate + Hesperetin  (cytosol)
   Genes: 413997.3.1661_56.peg

102. Hesperetin 3-O-Glucuronide 7-Sulfate beta-glucuronidase
   H2O + Hesperetin 3-O-Glucuronide 7-Sulfate → D-glucuronate + H+ + Hesperetin 7-O-Sulfate  (cytosol)
   Genes: 413997.3.1661_56.peg

103. Hesperetin 7-O-Glucuronide 3-Sulfate beta-glucuronidase
   H2O + Hesperetin 7-O-Glucuronide 3-Sulfate → D-glucuronate + H+ + Hesperetin 3-O-Sulfate  (cytosol)
   Genes: 413997.3.1661_56.peg

104. ibuprofen acyl glucuronide beta-glucuronidase
   H2O + ibuprofen acyl glucuronide → D-glucuronate + H+ + ibuprofen-S  (cytosol)
   Genes: 413997.3.1661_56.peg

105. Indomethacin Glucuronide beta-glucuronidase
   H2O + Indomethacin Glucuronide → D-glucuronate + H+ + Indomethacin  (cytosol)
   Genes: 413997.3.1661_56.peg

106. Indanyl Glucuronide M1 beta-glucuronidase
   H2O + Indanyl Glucuronide M1 → D-glucuronate + H+ + Indinavir  (cytosol)
   Genes: 413997.3.1661_56.peg

107. 5-aminosalicylic acid acetylation
   Acetyl-CoA + Isoniazid ⇌ N-Acetylisoniazid + CoA  (cytosol)
   Genes: 413997.3.1494_48.peg

108. Isosorbide 5-Mononitrate 2-Beta-D-Glucuronide beta-glucuronidase
   H2O + Isosorbide 5-Mononitrate 2-Beta-D-Glucuronide → D-glucuronate + Isosorbide 5-Mononitrate  (cytosol)
   Genes: 413997.3.1661_56.peg

109. Ketoprofen Glucuronide beta-glucuronidase
   H2O + Ketoprofen Glucuronide → D-glucuronate + H+ + Ketoprofen (2-(3-Benzoylphenyl)Propionic Acid)  (cytosol)
   Genes: 413997.3.1661_56.peg

110. Losartan-N1-glucuronide beta-glucuronidase
   H2O + Losartan-N1-glucuronide → D-glucuronate + H+ + Losartan  (cytosol)
   Genes: 413997.3.1661_56.peg

111. Losartan-M4 (glucuronide derivative) beta-glucuronidase
   H2O + Losartan-M4 (glucuronide derivative) → D-glucuronate + H+ + Losartan-E3174/ losartan-M6  (cytosol)
   Genes: 413997.3.1661_56.peg

112. Losartan-N2-glucuronide / Losartan-M7 beta-glucuronidase
   H2O + Losartan-N2-glucuronide / Losartan-M7 → D-glucuronate + H+ + Losartan  (cytosol)
   Genes: 413997.3.1661_56.peg

113. Midazolam-glucuronide beta-glucuronidase
   H2O + Midazolam-Glucuronide → D-glucuronate + H+ + Midazolam  (cytosol)
   Genes: 413997.3.1661_56.peg

114. Midazolam Glucuronide beta-glucuronidase
   H2O + Midazolam Glucuronide → D-glucuronate + Midazolam  (cytosol)
   Genes: 413997.3.1661_56.peg

115. Misonidazole Glucuronide beta-glucuronidase
   H2O + Misonidazole Glucuronide → D-glucuronate + Misonidazole  (cytosol)
   Genes: 413997.3.1661_56.peg

116. Morphine 3-Glucuronide beta-glucuronidase
   H2O + Morphine 3-Glucuronide → D-glucuronate + H+ + Morphine  (cytosol)
   Genes: 413997.3.1661_56.peg

117. Morphine 6-Glucuronide beta-glucuronidase
   H2O + Morphine 6-Glucuronide → D-glucuronate + H+ + Morphine  (cytosol)
   Genes: 413997.3.1661_56.peg

118. Metronidazole Beta-D-Glucuronide beta-glucuronidase
   H2O + Metronidazole Beta-D-Glucuronide → D-glucuronate + Metronidazole  (cytosol)
   Genes: 413997.3.1661_56.peg

119. Nisoldipine (M5) Glucuronide beta-glucuronidase
   H2O + Nisoldipine (M5) Glucuronide → D-glucuronate + H+ + Nisoldipine (M5)  (cytosol)
   Genes: 413997.3.1661_56.peg

120. Norverapamil Glucuronide beta-glucuronidase
   H2O + H+ + Norverapamil Glucuronide → D-glucuronate + Norverapamil  (cytosol)
   Genes: 413997.3.1661_56.peg

121. beta-glucuronidase reaction product export Norverapamil, periplasmatic
   Norverapamil [cytosol] → Norverapamil [periplasm]

122. Nitrazepam Microbiota nitroreduction, periplasmatic
   3 H+ [periplasm] + 3 NADPH [cytosol] + Nitrazepam, Benzalin, Neozepam [periplasm] ⇌ 7-Amino Nitrozepam [periplasm] + 2 H2O [periplasm] + 3 NADP+ [cytosol]

123. N-Hydroxylated Phenacetin Glucuronide beta-glucuronidase
   N-Hydroxylated Phenacetin Glucuronide + H2O → N-Hydroxylated Phenacetin + D-glucuronate  (cytosol)
   Genes: 413997.3.1661_56.peg

124. O-Desmethylepigalantamine Glucuronide beta-glucuronidase
   H2O + O-Desmethylepigalantamine Glucuronide → D-glucuronate + O-Desmethylepigalantamine  (cytosol)
   Genes: 413997.3.1661_56.peg

125. O-Desmethylgalantamine Glucuronide beta-glucuronidase
   H2O + O-Desmethylgalantamine Glucuronide → D-glucuronate + O-Desmethylgalantamine  (cytosol)
   Genes: 413997.3.1661_56.peg

126. Etravarine Monohydroxylated Glucuronide (M7) beta-glucuronidase
   H2O + Etravarine Monohydroxylated Glucuronide (M7) → D-glucuronate + H+ + Etravarine Monohydroxylated (M1, M2, M3)  (cytosol)
   Genes: 413997.3.1661_56.peg

127. Phenobarbital O-Glucuronide beta-glucuronidase
   H2O + Phenobarbital O-Glucuronide → D-glucuronate + P-Hydroxyphenobarbital  (cytosol)
   Genes: 413997.3.1661_56.peg

128. 3-(3-Hydroxyphenyl)Propionate Glucuronide beta-glucuronidase
   H2O + 3-(3-Hydroxyphenyl)Propionate Glucuronide → D-glucuronate + p-hydroxyphenylpropionic acid  (cytosol)
   Genes: 413997.3.1661_56.peg

129. Phenacetin Glucuronide beta-glucuronidase
   H2O + Phenacetin Glucuronide → N-Hydroxylated Phenacetin + D-glucuronate  (cytosol)
   Genes: 413997.3.1661_56.peg

130. Probenecid Acyl Beta-D-Glucuronide beta-glucuronidase
   H2O + Probenecid Acyl Beta-D-Glucuronide → D-glucuronate + H+ + Probenecid  (cytosol)
   Genes: 413997.3.1661_56.peg

131. Prontosil Glucuronide beta-glucuronidase
   H2O + Prontosil Glucuronide → D-glucuronate + Prontosil  (cytosol)
   Genes: 413997.3.1661_56.peg

132. Propranolol Glucuronide beta-glucuronidase
   H2O + Propranolol Glucuronide → D-glucuronate + Propranolol  (cytosol)
   Genes: 413997.3.1661_56.peg

133. Paroxetine Mii Glucuronide beta-glucuronidase
   H2O + Paroxetine Mii Glucuronide → D-glucuronate + H+ + Paroxetine Mii  (cytosol)
   Genes: 413997.3.1661_56.peg

134. Paroxetine Mi Glucuronide beta-glucuronidase
   H2O + Paroxetine Mi Glucuronide → D-glucuronate + H+ + Paroxetine Mi  (cytosol)
   Genes: 413997.3.1661_56.peg

135. pitavastatin-glucuronide beta-glucuronidase
   2 H2O + pitavastatin-glucuronide → 2 D-glucuronate + 2 H+ + pitavastatin  (cytosol)
   Genes: 413997.3.1661_56.peg

136. pravastatin glucuronide beta-glucuronidase
   H2O + pravastatin glucuronide → D-glucuronate + pravastatin  (cytosol)
   Genes: 413997.3.1661_56.peg

137. Lactam N-Glucuronide Of R406 beta-glucuronidase
   H2O + Lactam N-Glucuronide Of R406 → D-glucuronate + H+ + R406  (cytosol)
   Genes: 413997.3.1661_56.peg

138. Glucuronide R529 beta-glucuronidase
   H2O + Glucuronide R529 → D-glucuronate + H+ + R529  (cytosol)
   Genes: 413997.3.1661_56.peg

139. Regorafenib-glucuronide beta-glucuronidase
   H2O + regorafenib-N-ß-glucuronide → D-glucuronate + H+ + Regorafenib  (cytosol)
   Genes: 413997.3.1661_56.peg

140. Repaglinide Acyl-Beta-D-Glucuronide beta-glucuronidase
   H2O + Repaglinide Acyl-Beta-D-Glucuronide → D-glucuronate + H+ + Repaglinide  (cytosol)
   Genes: 413997.3.1661_56.peg

141. SKF 104557 Carbamyl Glucuronide beta-glucuronidase
   H2O + SKF 104557 Carbamyl Glucuronide → CO2 + D-glucuronate + H+ + SKF 104557 (N-Despropyl Ropinirole)  (cytosol)
   Genes: 413997.3.1661_56.peg

142. SKF 96990 Glucuronide beta-glucuronidase
   H2O + SKF 96990 Glucuronide → D-glucuronate + SKF 96990  (cytosol)
   Genes: 413997.3.1661_56.peg

143. SKF 89124 Glucuronide beta-glucuronidase
   H2O + SKF 89124 Glucuronide → D-glucuronate + Hydroxy Ropinirole  (cytosol)
   Genes: 413997.3.1661_56.peg

144. rosuvastatin-glucuronide beta-glucuronidase
   2 H2O + rosuvastatin-glucuronide → 2 D-glucuronate + 2 H+ + rosuvastatin  (cytosol)
   Genes: 413997.3.1661_56.peg

145. R-6-Hydroxywarfarin Glucuronate beta-glucuronidase
   R-6-Hydroxywarfarin Glucuronate + H2O → R-6-Hydroxywarfarin + D-glucuronate + 2 H+  (cytosol)
   Genes: 413997.3.1661_56.peg

146. R-7-Hydroxy Warfarin Glucuronate beta-glucuronidase
   R-7-Hydroxy Warfarin Glucuronate + H2O → R-7-Hydroxywarfarin + D-glucuronate + 2 H+  (cytosol)
   Genes: 413997.3.1661_56.peg

147. R-8-Hydroxywarfarin Glucuronate beta-glucuronidase
   R-8-Hydroxywarfarin Glucuronate + H2O → R-8-Hydroxywarfarin + D-glucuronate + 2 H+  (cytosol)
   Genes: 413997.3.1661_56.peg

148. SCH 488128 beta-glucuronidase
   H2O + SCH 488128 → Ezetimibe + D-glucuronate  (cytosol)
   Genes: 413997.3.1661_56.peg

149. SCH 57871 Glucuronide beta-glucuronidase
   H2O + SCH 57871 Glucuronide → D-glucuronate + SCH 57871  (cytosol)
   Genes: 413997.3.1661_56.peg

150. Selenate reductase (2-demethylmenaquinone), periplasmatic
   2-Demethylmenaquinol 8 [cytosol] + selenate [periplasm] → 2-Demethylmenaquinone 8 [cytosol] + H2O [periplasm] + selenite [periplasm]

151. Selenate reductase (Menaquinol), periplasmatic
   Menaquinol 8 [cytosol] + selenate [periplasm] → H2O [periplasm] + Menaquinone 8 [cytosol] + selenite [periplasm]

152. Nw 1689 Acyl Glucuronide beta-glucuronidase
   H2O + Nw 1689 Acyl Glucuronide → D-glucuronate + H+ + Nw 1689 (N-Dealkylated Safinamide)  (cytosol)
   Genes: 413997.3.1661_56.peg

153. Sulfathiazole Glucuronide beta-glucuronidase
   H2O + Sulfathiazole Glucuronide → D-glucuronate + Sulfathiazole  (cytosol)
   Genes: 413997.3.1661_56.peg

154. simvastatin-acyl-glucuronide beta-glucuronidase
   H2O + simvastatin-acyl-glucuronide → D-glucuronate + H+ + simvastatin dihydroxy acid form  (cytosol)
   Genes: 413997.3.1661_56.peg

155. 2-Sulfamoylacetylphenol Glucuronide beta-glucuronidase
   H2O + 2-Sulfamoylacetylphenol Glucuronide → D-glucuronate + H+ + 2-Sulfamoylacetylphenol  (cytosol)
   Genes: 413997.3.1661_56.peg

156. SN38 glucuronide beta-glucuronidase
   H2O + SN38 glucuronide → D-glucuronate + H+ + SN-38  (cytosol)
   Genes: 413997.3.1661_56.peg

157. Sulfinpyrazone Glucuronide beta-glucuronidase
   H2O + Sulfinpyrazone Glucuronide → D-glucuronate + Sulfinpyrazone  (cytosol)
   Genes: 413997.3.1661_56.peg

158. Sulfinpyrazone Sulfone Glucuronide beta-glucuronidase
   H2O + Sulfinpyrazone Sulfone Glucuronide → D-glucuronate + Sulfinpyrazone Sulfone  (cytosol)
   Genes: 413997.3.1661_56.peg

159. Sitagliptin M3 (Ether Glucuronide Conjugate Of A Hydroxylated Derivative) beta-glucuronidase
   H2O + Sitagliptin M3 (Ether Glucuronide Conjugate Of A Hydroxylated Derivative) → D-glucuronate + Sitagliptin  (cytosol)
   Genes: 413997.3.1661_56.peg

160. Sitagliptin M4 (N-Carbomyl Glucuronide Conjugate) beta-glucuronidase
   H2O + H+ + Sitagliptin M4 (N-Carbomyl Glucuronide Conjugate) → CO2 + D-glucuronate + Sitagliptin  (cytosol)
   Genes: 413997.3.1661_56.peg

161. S-4-Hydroxywarfarin Glucuronate beta-glucuronidase
   S-4-Hydroxywarfarin Glucuronate + H2O → S-4-Hydroxywarfarin + D-glucuronate + 2 H+  (cytosol)
   Genes: 413997.3.1661_56.peg

162. S-6-Hydroxywarfarin Glucuronate beta-glucuronidase
   S-6-Hydroxywarfarin Glucuronate + H2O → S-6-Hydroxywarfarin + D-glucuronate + 2 H+  (cytosol)
   Genes: 413997.3.1661_56.peg

163. N-(2-Methyl-3-Chlorophenyl)-Anthranilic Acid beta-glucuronidase
   H2O + N-(2-Methyl-3-Chlorophenyl)-Anthranilic Acid → D-glucuronate + H+ + Tolfenamic Acid  (cytosol)
   Genes: 413997.3.1661_56.peg

164. Troglitazone Glucuronide beta-glucuronidase
   H2O + Troglitazone Glucuronide → D-glucuronate + Troglitazone  (cytosol)
   Genes: 413997.3.1661_56.peg

165. NAD(P) transhydrogenase, periplasmatic, EC 1.6.1.1
   2 H+ [periplasm] + NADH [cytosol] + NADP+ [cytosol] → 2 H+ [cytosol] + NAD+ [cytosol] + NADPH [cytosol]

166. N-(2-Hydroxymethyl-3-Chlorophenyl)-Anthranilic Acid beta-glucuronidase
   H2O + N-(2-Hydroxymethyl-3-Chlorophenyl)-Anthranilic Acid → D-glucuronate + H+ + Tolfenamic Acid 2  (cytosol)
   Genes: 413997.3.1661_56.peg

167. N-(2-Hydroxymethyl-3-Chloro-4-Hydroxyphenyl)-Anthranilic Acid beta-glucuronidase
   H2O + N-(2-Hydroxymethyl-3-Chloro-4-Hydroxyphenyl)-Anthranilic Acid → D-glucuronate + H+ + Tolfenamic Acid 2A  (cytosol)
   Genes: 413997.3.1661_56.peg

168. N-(2-Formyl-3-Chlorophenyl) Anthranilic Acid beta-glucuronidase
   H2O + N-(2-Formyl-3-Chlorophenyl) Anthranilic Acid → D-glucuronate + H+ + Tolfenamic Acid 3  (cytosol)
   Genes: 413997.3.1661_56.peg

169. Tolfenamic Acid M4A beta-glucuronidase
   H2O + Tolfenamic Acid M4A → D-glucuronate + H+ + Tolfenamic Acid 1A  (cytosol)
   Genes: 413997.3.1661_56.peg

170. N-(2-Methyl-3- Chloro-4-Hydroxyphenyl)-Anthranilic Acid beta-glucuronidase
   H2O + N-(2-Methyl-3- Chloro-4-Hydroxyphenyl)-Anthranilic Acid → D-glucuronate + H+ + Tolfenamic Acid 1A  (cytosol)
   Genes: 413997.3.1661_56.peg

171. Tolfenamic Acid M5A beta-glucuronidase
   H2O + Tolfenamic Acid M5A → D-glucuronate + Tolfenamic Acid 1B  (cytosol)
   Genes: 413997.3.1661_56.peg

172. Tolfenamic Acid M5B beta-glucuronidase
   H2O + Tolfenamic Acid M5B → D-glucuronate + N-(2-Methyl-3-Chloro-5-Hydroxyphenyl)-Anthranilic Acid  (cytosol)
   Genes: 413997.3.1661_56.peg

173. N-(2-Methyl-3-Chloro-5-Hydroxyphenyl)-Anthranilic Acid beta-glucuronidase
   H2O + N-(2-Methyl-3-Chloro-5-Hydroxyphenyl)-Anthranilic Acid → D-glucuronate + H+ + Tolfenamic Acid 1B  (cytosol)
   Genes: 413997.3.1661_56.peg

174. N-(2-Carboxy-3-Chlorophenyl)-Anthranilic Acid beta-glucuronidase
   H2O + N-(2-Carboxy-3-Chlorophenyl)-Anthranilic Acid → D-glucuronate + H+ + Tolfenamic Acid 4  (cytosol)
   Genes: 413997.3.1661_56.peg

175. N-(2-Methyl-3-Chloro-4-Metoxyphenyl)-Anthranilic Acid beta-glucuronidase
   H2O + N-(2-Methyl-3-Chloro-4-Metoxyphenyl)-Anthranilic Acid → D-glucuronate + H+ + Tolfenamic Acid 1X  (cytosol)
   Genes: 413997.3.1661_56.peg

176. Telmisartan Glucuronide beta-glucuronidase
   H2O + Telmisartan Glucuronide → D-glucuronate + H+ + Telmisartan  (cytosol)
   Genes: 413997.3.1661_56.peg

177. Tolcapone N-Acetyl Amino Glucuronide beta-glucuronidase
   H2O + Tolcapone N-Acetyl Amino Glucuronide → D-glucuronate + Tolcapone N-Acetyl Amino Metabolite  (cytosol)
   Genes: 413997.3.1661_56.peg

178. Tolcapone Amine Glucuronide beta-glucuronidase
   H2O + Tolcapone Amine Glucuronide → D-glucuronate + Tolcapone Amine Derivative  (cytosol)
   Genes: 413997.3.1661_56.peg

179. Tolcapone 3-Beta-D-Glucuronide beta-glucuronidase
   H2O + Tolcapone 3-Beta-D-Glucuronide → D-glucuronate + Tolcapone  (cytosol)
   Genes: 413997.3.1661_56.peg

180. Tempol 1-O-Glucuronide And 4-O-Glucoside beta-glucuronidase
   H2O + Tempol 1-O-Glucuronide And 4-O-Glucoside → D-glucuronate + H+ + Tempol 4-O-Glucoside  (cytosol)
   Genes: 413997.3.1661_56.peg

181. Tempol 4-O-Glucuronide beta-glucuronidase
   H2O + Tempol 4-O-Glucuronide → D-glucuronate + H+ + Tempol Hydroxylamine  (cytosol)
   Genes: 413997.3.1661_56.peg

182. thiomethyl-sulphoxide-acetaminophen-glucuronide beta-glucuronidase
   H2O + thiomethyl-sulphoxide-acetaminophen-glucuronide → D-glucuronate + thiomethyl-sulphoxide-conjugate-acetaminophen  (cytosol)
   Genes: 413997.3.1661_56.peg

183. Eltrombopag M3 (Glucuronide Conjugate) beta-glucuronidase
   2 S-Adenosyl-L-homocysteine + Eltrombopag M3 (Glucuronide Conjugate) + 4 H+ + 2 NADH → 2 S-Adenosyl-L-methionine + D-glucuronate + 2 NAD+ + Sb-611855 (Intermediate Of M3)  (cytosol)
   Genes: 413997.3.1661_56.peg

184. glucuronide-conjugate of 3-methoxy-acetaminophen beta-glucuronidase
   S-Adenosyl-L-methionine + glucuronide-conjugate of 3-methoxy-acetaminophen + H2O → 3-methoxy-acetaminophen + S-Adenosyl-L-homocysteine + D-glucuronate + H+  (cytosol)
   Genes: 413997.3.1661_56.peg

Genes: 413997.3.1661_56.peg, 413997.3.1494_48.peg, 413997.3.312.peg